Arginine and proline metabolism in an organism or community that the file does not name
Subsystem of bacteria (arianccbasile/FBA_OLISSIPO_Winter_School), a genome-scale metabolic model of an organism or community that the file does not name. It holds 23 reactions and 16 genes.
The model file names no subsystems; reactions are grouped by the subsystem or pathway that their identifiers have in BiGG, VMH, KEGG or MetaCyc, so a group may be only a fragment of its pathway.

1. Acetylornithine deacetylase (ACODA), EC 3.5.1.16
   N2-Acetyl-L-ornithine + H2O => Acetate + Ornithine  (cytosol)
   Genes: PROKKA_00358

2. Ornithine carbamoyltransferase (OCBT), EC 2.1.3.3
   Carbamoyl phosphate + Ornithine <=> L-Citrulline + H+ + Phosphate  (cytosol)
   Genes: G_PROKKA_01109 or PROKKA_01737

3. Argininosuccinate synthase (ARGSS), EC 6.3.4.5
   L-Aspartate + ATP + L-Citrulline => AMP + N(omega)-(L-Arginino)succinate + H+ + Diphosphate  (cytosol)
   Genes: PROKKA_00992

4. Argininosuccinate lyase (ARGSL), EC 4.3.2.1
   N(omega)-(L-Arginino)succinate <=> L-Arginine + Fumarate  (cytosol)
   Genes: PROKKA_00991

5. Adenosylmethionine decarboxylase (ADMDC), EC 4.1.1.50
   S-Adenosyl-L-methionine + H+ => S-Adenosylmethioninamine + CO2  (cytosol)

6. Spermidine synthase (SPMS), EC 2.5.1.16
   S-Adenosylmethioninamine + Putrescine => 5-Methylthioadenosine + H+ + Spermidine  (cytosol)

7. Methylthioadenosine nucleosidase (MTAN), EC 3.2.2.9
   5-Methylthioadenosine + H2O => 5-Methylthio-D-ribose + Adenine  (cytosol)
   Genes: PROKKA_01232

8. 5-methylthioribose kinase (MTRK), EC 2.7.1.100
   5-Methylthio-D-ribose + ATP => ADP + H+ + 5-Methylthio-5-deoxy-D-ribose 1-phosphate  (cytosol)

9. 5-methylthioribose-1-phosphate isomerase (MTRI), EC 5.3.1.23
   5-Methylthio-5-deoxy-D-ribose 1-phosphate <=> 5-Methylthio-5-deoxy-D-ribulose 1-phosphate  (cytosol)

10. 5-Methylthio-5-deoxy-D-ribulose 1-phosphate dehydratase (MDRPD), EC 4.2.1.109
   5-Methylthio-5-deoxy-D-ribulose 1-phosphate => H2O + 2,3-diketo-5-methylthio-1-phosphopentane  (cytosol)

11. 2,3-diketo-5-methylthio-1-phosphopentane degradation reaction (DKMPPD3)
   3 H2O + 2 NAD+ + 2,3-diketo-5-methylthio-1-phosphopentane => Formate + 4 H+ + 2 NADH + Phosphate + 2-keto-4-methylthiobutyrate  (cytosol)

12. 2-keto-4-methylthiobutyrate transamination (UNK3), EC 2.6.1.5, 2.6.1.57
   L-Glutamate + 2-keto-4-methylthiobutyrate => 2-Oxoglutarate + L-Methionine  (cytosol)
   Genes: PROKKA_02590

13. Acetylornithine transaminase (ACOTA), EC 2.6.1.11
   N2-Acetyl-L-ornithine + 2-Oxoglutarate <=> N-Acetyl-L-glutamate 5-semialdehyde + L-Glutamate  (cytosol)
   Genes: PROKKA_01575

14. N-acetyl-g-glutamyl-phosphate reductase (AGPR), EC 1.2.1.38
   N-Acetyl-L-glutamate 5-semialdehyde + NADP+ + Phosphate <=> N-Acetyl-L-glutamyl 5-phosphate + H+ + NADPH  (cytosol)
   Genes: PROKKA_01577

15. N-acetylornithine deacetylase (NACODA)
   N-Acetyl-L-glutamate 5-semialdehyde + H2O => Acetate + L-Glutamate 5-semialdehyde  (cytosol)
   Genes: PROKKA_00358

16. L-glutamate 5-semialdehyde dehydratase (spontaneous) (G5SADs)
   L-Glutamate 5-semialdehyde => 1-Pyrroline-5-carboxylate + H+ + H2O  (cytosol)
   Genes: none (spontaneous)

17. Pyrroline-5-carboxylate reductase (P5CR), EC 1.5.1.2
   1-Pyrroline-5-carboxylate + 2 H+ + NADPH => NADP+ + L-Proline  (cytosol)
   Genes: PROKKA_01228

18. Pyrroline-5-carboxylate reductase(nadh) (P5CRx), EC 1.5.99.8
   1-Pyrroline-5-carboxylate + 2 H+ + NADH => NAD+ + L-Proline  (cytosol)
   Genes: PROKKA_01228

19. N-acetylglutamate synthase (ACGS), EC 2.3.1.1
   Acetyl-CoA + L-Glutamate => N-Acetyl-L-glutamate + CoA + H+  (cytosol)
   Genes: PROKKA_01576

20. Acetylglutamate kinase (ACGK), EC 2.7.2.8
   N-Acetyl-L-glutamate + ATP => N-Acetyl-L-glutamyl 5-phosphate + ADP  (cytosol)
   Genes: PROKKA_01574

21. Glutamate 5-kinase (GLU5K), EC 2.7.2.11
   ATP + L-Glutamate => ADP + L-Glutamate 5-phosphate  (cytosol)
   Genes: PROKKA_01956

22. Glutamate-5-semialdehyde dehydrogenase (G5SD), EC 1.2.1.41
   L-Glutamate 5-phosphate + H+ + NADPH => L-Glutamate 5-semialdehyde + NADP+ + Phosphate  (cytosol)
   Genes: PROKKA_01955

23. Carbamoyl-phosphate synthase (glutamine-hydrolysing) (CBPS), EC 6.3.5.5
   2 ATP + L-Glutamine + H2O + Bicarbonate => 2 ADP + Carbamoyl phosphate + L-Glutamate + 2 H+ + Phosphate  (cytosol)
   Genes: G_PROKKA_00395 and PROKKA_01948

Genes: PROKKA_01574, PROKKA_01576, PROKKA_00358, PROKKA_01575, PROKKA_01577, PROKKA_00991, PROKKA_00992, G_PROKKA_00395, PROKKA_01948, PROKKA_01955, PROKKA_01956, PROKKA_01232, G_PROKKA_01109, PROKKA_01737, PROKKA_01228, PROKKA_02590